adenine and adenosine salvage III in Stanieria cyanosphaera
Subsystem of Stanieria-Cyanosphaera (paromita98/RECONSTRUCTION-OF-GENOME-SCALE-METABOLIC-MODEL), a genome-scale metabolic model of Stanieria cyanosphaera. It holds 20 reactions.

1. Adenosine aminohydrolase (rxn01137_c0), EC 3.5.4.4
   H2O + H+ + Adenosine => NH3 + Inosine  (cytosol)
   KEGG R01560; MetaNetX MNXR95432

2. inosine:phosphate alpha-D-ribosyltransferase (rxn01358_c0), EC 2.4.2.1
   Phosphate + Inosine <=> Ribose 1-phosphate + HYXN  (cytosol)
   KEGG R01863; MetaNetX MNXR103347

3. IMP:diphosphate phospho-D-ribosyltransferase (rxn00836_c0), EC 2.4.2.8
   PRPP + HYXN => PPi + H+ + IMP  (cytosol)
   KEGG R01132; MetaNetX MNXR100752

4. Deoxyinosine:orthophosphate ribosyltransferase (rxn01985_c0), EC 2.4.2.1
   Phosphate + Deoxyinosine <=> HYXN + deoxyribose-1-phosphate  (cytosol)
   KEGG R02748; MetaNetX MNXR103348

5. Deoxyguanosine:orthophosphate ribosyltransferase (rxn01446_c0), EC 2.4.2.1
   Phosphate + Deoxyguanosine <=> Guanine + deoxyribose-1-phosphate  (cytosol)
   KEGG R01969; MetaNetX MNXR103346

6. GMP:diphosphate 5-phospho-alpha-D-ribosyltransferase (rxn00915_c0), EC 2.4.2.7
   PRPP + Guanine => PPi + H+ + GMP  (cytosol)
   KEGG R01229; MetaNetX MNXR100409

7. guanosine:phosphate alpha-D-ribosyltransferase (rxn01548_c0), EC 2.4.2.1
   Phosphate + Guanosine <=> Ribose 1-phosphate + Guanine  (cytosol)
   KEGG R02147; MetaNetX MNXR103345

8. Adenosine:phosphate alpha-D-ribosyltransferase (rxn01138_c0), EC 2.4.2.1
   Phosphate + Adenosine <=> Adenine + Ribose 1-phosphate  (cytosol)
   KEGG R01561; MetaNetX MNXR103343

9. AMP:diphosphate phospho-D-ribosyltransferase (rxn00139_c0), EC 2.4.2.7
   PRPP + Adenine => PPi + H+ + AMP  (cytosol)
   KEGG R00190; MetaNetX MNXR95482

10. Deoxyadenosine:orthophosphate ribosyltransferase (rxn01859_c0), EC 2.4.2.1
   Phosphate + Deoxyadenosine <=> Adenine + deoxyribose-1-phosphate  (cytosol)
   KEGG R02557; MetaNetX MNXR103344

11. deoxyuridine:orthophosphate 2-deoxy-D-ribosyltransferase (rxn01799_c0), EC 2.4.2.1
   Phosphate + Deoxyuridine <=> Uracil + deoxyribose-1-phosphate  (cytosol)
   KEGG R02484; MetaNetX MNXR97818

12. purine-nucleoside:phosphate ribosyltransferase (rxn01684_c0), EC 2.4.2.1
   Phosphate + Nebularine <=> Ribose 1-phosphate + Purine  (cytosol)
   KEGG R08368; MetaNetX MNXR103350

13. N-Ribosylnicotinamide:orthophosphate ribosyltransferase (rxn01646_c0), EC 2.4.2.1
   Phosphate + N-Ribosylnicotinamide => H+ + Ribose 1-phosphate + Nicotinamide  (cytosol)
   KEGG R02294; MetaNetX MNXR103048

14. Nicotinate D-ribonucleoside:orthophosphate ribosyltransferase (rxn01647_c0), EC 2.4.2.1
   Phosphate + Nicotinate D-ribonucleoside => H+ + Ribose 1-phosphate + Niacin  (cytosol)
   KEGG R02295; MetaNetX MNXR102011

15. Xanthosine:orthophosphate ribosyltransferase (rxn01649_c0), EC 2.4.2.1
   Phosphate + Xanthosine => Ribose 1-phosphate + XAN  (cytosol)
   KEGG R02297; MetaNetX MNXR103349

16. XMP:pyrophosphate phosphoribosyltransferase (rxn01544_c0), EC 2.4.2.8
   PRPP + XAN => PPi + H+ + XMP  (cytosol)
   KEGG R02142; MetaNetX MNXR105243

17. Deoxyadenosine aminohydrolase (rxn01858_c0), EC 3.5.4.4
   H2O + H+ + Deoxyadenosine => NH3 + Deoxyinosine  (cytosol)
   KEGG R02556; MetaNetX MNXR97076

18. 6-thioinosine 5'-monophosphate:diphosphate phospho-D-ribosyltransferase (rxn11765_c0), EC 2.4.2.8
   PRPP + Mercaptopurine <=> PPi + 6-Thioinosine 5'-monophosphate  (cytosol)
   KEGG R08237; MetaNetX MNXR95099

19. 6-methylthiopurine 5'-monophosphate ribonucleotide:diphosphate phospho-D-ribosyltransferase (rxn11766_c0), EC 2.4.2.8
   PRPP + 6-Methylmercaptopurine => PPi + 6-Methylthioinosine-5'-monophosphate  (cytosol)
   KEGG R08238; MetaNetX MNXR111796

20. 6-thioguanosine monophosphate:diphosphate phospho-D-ribosyltransferase (rxn11773_c0), EC 2.4.2.8
   PRPP + Thioguanine <=> PPi + 6-Thioguanosine monophosphate  (cytosol)
   KEGG R08245; MetaNetX MNXR104799